Peptide metabolism in Pseudoramibacter alactolyticus ATCC 23263
Subsystem of AGORA 1.03 Pseudoramibacter alactolyticus ATCC 23263, a genome-scale metabolic model of Pseudoramibacter alactolyticus ATCC 23263. It holds 18 reactions and 3 genes.

1. Hydrolysis of L-alanyl-L-aspartate (ALAASP1c)
   L-alanyl-L-aspartate + H2O ⇌ L-alanine + L-aspartate(1-)  (cytosol)
   Genes: g.3589.peg.2313 or (g.3589.peg.68 or g.3589.peg.2450)

2. Hydrolysis of L-alanyl-L-glutamine (ALAGLN1c)
   L-alanyl-L-glutamine + H2O ⇌ L-alanine + L-glutamine  (cytosol)
   Genes: g.3589.peg.2313 or (g.3589.peg.2450 or g.3589.peg.68)

3. Hydrolysis of L-alanyl-L-glutamate (ALAGLU1c)
   L-alanyl-L-glutamate + H2O ⇌ L-alanine + L-glutamate(1-)  (cytosol)
   Genes: g.3589.peg.2313 or (g.3589.peg.2450 or g.3589.peg.68)

4. Hydrolysis of L-alanylglycine (ALAGLY1c)
   L-alanylglycine + H2O ⇌ L-alanine + Glycine  (cytosol)
   Genes: g.3589.peg.2313 or (g.3589.peg.68 or g.3589.peg.2450)

5. Hydrolysis of L-alanyl-L-histidine (ALAHIS1c)
   L-alanyl-L-histidine + H2O ⇌ L-alanine + L-histidine  (cytosol)
   Genes: g.3589.peg.2313 or (g.3589.peg.2450 or g.3589.peg.68)

6. Hydrolysis of L-alanyl-L-leucine (ALALEU1c)
   L-alanyl-L-leucine + H2O ⇌ L-alanine + L-leucine  (cytosol)
   Genes: g.3589.peg.2313 or (g.3589.peg.2450 or g.3589.peg.68)

7. Hydrolysis of L-alanyl-L-threonine (ALATHR1c)
   L-alanyl-L-threonine + H2O ⇌ L-alanine + L-threonine  (cytosol)
   Genes: g.3589.peg.2313 or (g.3589.peg.2450 or g.3589.peg.68)

8. Hydrolysis of L-methionyl-L-alanine (METALA1c)
   H2O + L-methionyl-L-alanine ⇌ L-alanine + L-methionine  (cytosol)
   Genes: g.3589.peg.2313 or (g.3589.peg.68 or g.3589.peg.2450)

9. Hydrolysis of Glycyl-L-methionine (GLYMET1c)
   Glycyl-L-methionine + H2O ⇌ Glycine + L-methionine  (cytosol)
   Genes: g.3589.peg.2313 or (g.3589.peg.2450 or g.3589.peg.68)

10. Hydrolysis of Glycyl-L-asparagine (GLYASN1c)
   Glycyl-L-asparagine + H2O ⇌ L-asparagine + Glycine  (cytosol)
   Genes: g.3589.peg.2313 or (g.3589.peg.2450 or g.3589.peg.68)

11. Hydrolysis of Glycyl-L-aspartate (GLYASP1c)
   Glycyl-L-aspartate + H2O ⇌ L-aspartate(1-) + Glycine  (cytosol)
   Genes: g.3589.peg.2313 or (g.3589.peg.68 or g.3589.peg.2450)

12. Hydrolysis of Glycyl-L-glutamine (GLYGLN1c)
   Glycyl-L-glutamine + H2O ⇌ L-glutamine + Glycine  (cytosol)
   Genes: g.3589.peg.2313 or (g.3589.peg.2450 or g.3589.peg.68)

13. Hydrolysis of Glycyl-L-glutamate (GLYGLU1c)
   Glycyl-L-glutamate + H2O ⇌ L-glutamate(1-) + Glycine  (cytosol)
   Genes: g.3589.peg.2313 or (g.3589.peg.2450 or g.3589.peg.68)

14. Hydrolysis of Glycylleucine (GLYLEUHYDROc), EC 3.4.11.2
   Glycylleucine + H2O ⇌ Glycine + L-leucine  (cytosol)
   Genes: g.3589.peg.2313 or (g.3589.peg.68 or g.3589.peg.2450)

15. Hydrolysis of Glycylphenylalanine (GLYPHEHYc), EC 3.4.11.2, 3.4.13
   Glycylphenylalanine + H2O ⇌ Glycine + L-phenylalanine  (cytosol)
   Genes: g.3589.peg.2313 or (g.3589.peg.2450 or g.3589.peg.68)

16. Hydrolysis of Prolylglycine (GLYPROPRO1c), EC 3.4.13.18
   Glycylproline + H2O ⇌ Glycine + L-proline  (cytosol)
   Genes: g.3589.peg.2313 or (g.3589.peg.68 or g.3589.peg.2450)

17. Hydrolysis of Glycyl-L-tyrosine (GLYTYR1c)
   Glycyl-L-tyrosine + H2O ⇌ Glycine + L-tyrosine  (cytosol)
   Genes: g.3589.peg.2313 or (g.3589.peg.68 or g.3589.peg.2450)

18. Gly-Cys aminopeptidase (AMPTASEGC)
   Gly-Cys + H2O → L-cysteine + Glycine  (cytosol)
   Genes: g.3589.peg.2313 or (g.3589.peg.68 or g.3589.peg.2450)

Genes: g.3589.peg.2313, g.3589.peg.68, g.3589.peg.2450